Bile acid synthesis in an organism or community that the file does not name
Subsystem of tmpcompute (MatheusAmorim7/PhysiCellHepatocito), a genome-scale metabolic model of an organism or community that the file does not name. It holds 11 reactions.
The model file names no subsystems; reactions are grouped by the subsystem or pathway that their identifiers have in BiGG, VMH, KEGG or MetaCyc, so a group may be only a fragment of its pathway.

1. r0301
   ATP(c) + Xanthosine-5P(c) + NH3(c) <-> AMP(c) + PPi(c) + GMP(c)  (cyto)

2. Chenodeoxycholate:CoA ligase (AMP-forming) Bile acid biosynthesis EC:6.2.1.7, EC 6.2.1.3
   ATP(c) + CoA(c) + Chenodiol(c) <-> AMP(c) + PPi(c) + Chenodeoxycholoyl-CoA(c)  (cyto)

3. Glycine N-choloyltransferase EC:2.3.1.65
   Chenodeoxycholoyl-CoA(c) + Glycine(c) <-> CoA(c) + Glycochenodeoxycholate(c)  (cyto)

4. Choloyl-CoA:glycine N-choloyltransferase Bile acid biosynthesis / Taurine and hypotaurine metabolism EC:2.3.1.65
   Choloyl-CoA(c) + Glycine(c) <-> CoA(c) + Glycocholate(c)  (cyto)

5. Choloyl-CoA:glycine N-choloyltransferase Bile acid biosynthesis / Taurine and hypotaurine metabolism EC:2.3.1.65
   Choloyl-CoA(c) + Taurine(c) <-> CoA(c) + Taurocholate(c)  (cyto)

6. Alcohol dehydrogenase Bile acid biosynthesis EC:1.1.1.1
   5beta-Cholestane-3alpha,7alpha,26-triol(c) + NAD+(c) <-> 3alpha,7alpha-Dihydroxy-5beta-cholestan-26-al(c) + NADH(c)  (cyto)

7. 3Alpha, 7Alpha-Dihydroxy-5Beta-Cholestan-26-Al:NAD+ Oxidoreductase Bile Acid Biosynthesis
   3alpha,7alpha-Dihydroxy-5beta-cholestan-26-al(c) + NAD+(c) + H2O(c) <-> NADH(c) + 3alpha,7alpha-Dihydroxy-5beta-cholestanate(c)  (cyto)

8. 5Beta-Cholestane-3Alpha, 7Alpha, 12Alpha-Triol, NADPH:Oxygen Oxidoreductase (26-Hydroxylating) Bile Acid Biosynthesis
   3alpha,7alpha,12alpha-Trihydroxycoprostane(c) + NADPH(c) + O2(c) <-> 5beta-Cholestane-3alpha,7alpha,12alpha,26-tetrol(c) + H2O(c) + NADP+(c)  (cyto)

9. 3alpha,7alpha-Dihydroxy-5beta-cholestane:NADP+ oxidoreductase (B-specific); 3alpha,7alpha-Dihydroxy-5beta-cholestane:NADP+ oxidoreductase Bile acid biosynthesis EC:1.1.1.50
   5beta-Cholestane-3alpha,7alpha-diol(c) + NADP+(c) <-> 7alpha-Hydroxy-5beta-cholestan-3-one(c) + NADPH(c)  (cyto)

10. 3alpha,7alpha,12alpha-Trihydroxy-5beta-cholestane:NADP+ oxidoreductase (B-specific); 3alpha,7alpha,12alpha-Trihydroxy-5beta-cholestane:NADP+ oxidoreductase Bile acid biosynthesis EC:1.1.1.50
   3alpha,7alpha,12alpha-Trihydroxycoprostane(c) + NADP+(c) <-> NADPH(c) + 7alpha,12alpha-Dihydroxy-5beta-cholestan-3-one(c)  (cyto)

Boundary reactions, cyto, both ways: 7alpha,12alpha-Dihydroxycholest-4-en-3-one(c).